A KEGG organism pathway
Organism: Pyramidobacter piscolens (Prokaryotes > Bacteria > Synergistota > Pyramidobacter)
Projected from a reference pathway through KEGG orthologs, so not all of it need apply to this organism.

[Reaction sequence 1 (genes listed for only part of it)]
Step 1: Pyruvate + Thiamin diphosphate => 2-(alpha-Hydroxyethyl)thiamine diphosphate. Reaction R00014. No gene is listed for this step.
Step 2: 2-(alpha-Hydroxyethyl)thiamine diphosphate + Enzyme N6-(lipoyl)lysine => [Dihydrolipoyllysine-residue acetyltransferase] S-acetyldihydrolipoyllysine + Thiamin diphosphate. Reaction R03270. No gene is listed for this step.
Step 3: [Dihydrolipoyllysine-residue acetyltransferase] S-acetyldihydrolipoyllysine => Acetyl-CoA + Enzyme N6-(dihydrolipoyl)lysine. Acetyl-CoA + Enzyme N6-(dihydrolipoyl)lysine <=> CoA + [Dihydrolipoyllysine-residue acetyltransferase] S-acetyldihydrolipoyllysine (R02569, EC 2.3.1.12). Catalysed by pyruvate dehydrogenase E2 component (dihydrolipoyllysine-residue acetyltransferase): acoC_1 (CE91St28_03280), acoC_2 (CE91St28_18840).
Alternative to steps 1-3: Pyruvate => Acetyl-CoA. Pyruvate + CoA + NAD+ <=> Acetyl-CoA + CO2 + NADH + H+ (R00209, EC 1.2.1.104). Catalysed by dihydrolipoyl dehydrogenase: acoL_1 (CE91St28_03120), acoL_2 (CE91St28_03350), acoL_3 (CE91St28_18830); pyruvate dehydrogenase E2 component (dihydrolipoyllysine-residue acetyltransferase): acoC_1, acoC_2. Alternatively: 2 Reduced ferredoxin + Acetyl-CoA + CO2 + 2 H+ <=> 2 Oxidized ferredoxin + Pyruvate + CoA (R01196, EC 1.2.7.1, 1.2.7.11). Catalysed by pyruvate ferredoxin oxidoreductase alpha subunit: CE91St28_02020; pyruvate ferredoxin oxidoreductase beta subunit: CE91St28_02010; pyruvate ferredoxin oxidoreductase delta subunit: CE91St28_02030; pyruvate ferredoxin oxidoreductase gamma subunit: CE91St28_02040; 2-oxoglutarate/2-oxoacid ferredoxin oxidoreductase subunit alpha: CE91St28_16490, CE91St28_18240; 2-oxoglutarate/2-oxoacid ferredoxin oxidoreductase subunit beta: CE91St28_16480, CE91St28_18230; pyruvate-ferredoxin/flavodoxin oxidoreductase: CE91St28_16520, nifJ2 (CE91St28_19360). Alternatively: Pyruvate + CoA + Oxidized flavodoxin <=> Acetyl-CoA + CO2 + Reduced flavodoxin (R10866, EC 1.2.8.1). Catalysed by pyruvate-ferredoxin/flavodoxin oxidoreductase: CE91St28_16520, nifJ2.
Step 4: Enzyme N6-(dihydrolipoyl)lysine => Enzyme N6-(lipoyl)lysine. Enzyme N6-(dihydrolipoyl)lysine + NAD+ <=> Enzyme N6-(lipoyl)lysine + NADH + H+ (R07618, EC 1.8.1.4). Catalysed by dihydrolipoyl dehydrogenase: acoL_1, acoL_2, acoL_3.

[Further reactions]
(R)-2,3-Dihydroxy-3-methylbutanoate => 3-Methyl-2-oxobutanoic acid. (R)-2,3-Dihydroxy-3-methylbutanoate <=> 3-Methyl-2-oxobutanoic acid + H2O (R04441, EC 4.2.1.9). Catalysed by dihydroxy-acid dehydratase: CE91St28_20630.
(R)-2,3-Dihydroxy-3-methylpentanoate => (S)-3-Methyl-2-oxopentanoic acid. (R)-2,3-Dihydroxy-3-methylpentanoate <=> (S)-3-Methyl-2-oxopentanoic acid + H2O (R05070, EC 4.2.1.9). Catalysed by dihydroxy-acid dehydratase: CE91St28_20630.
(R)-2-Methylmalate => 2-Methylmaleate. (R)-2-Methylmalate <=> 2-Methylmaleate + H2O (R03896, EC 4.2.1.35). Catalysed by 3-isopropylmalate/(R)-2-methylmalate dehydratase large subunit: CE91St28_02100, CE91St28_12480, leuC1 (CE91St28_23250); 3-isopropylmalate/(R)-2-methylmalate dehydratase small subunit: CE91St28_02090, CE91St28_12490, CE91St28_23240.
2-Methylmaleate => D-erythro-3-Methylmalate. 2-Methylmaleate + H2O <=> D-erythro-3-Methylmalate (R03898, EC 4.2.1.35). Catalysed by 3-isopropylmalate/(R)-2-methylmalate dehydratase large subunit: CE91St28_02100, CE91St28_12480, leuC1; 3-isopropylmalate/(R)-2-methylmalate dehydratase small subunit: CE91St28_02090, CE91St28_12490, CE91St28_23240.
Citrate => cis-Aconitate. Citrate <=> cis-Aconitate + H2O (R01325, EC 4.2.1.3). Catalysed by aconitate hydratase: CE91St28_23220.
cis-Aconitate => Isocitrate. Isocitrate <=> cis-Aconitate + H2O (R01900, EC 4.2.1.3). Catalysed by aconitate hydratase: CE91St28_23220.
Citrate <=> Isocitrate (R01324, EC 4.2.1.3). Catalysed by aconitate hydratase: CE91St28_23220.
alpha-Isopropylmalate => 2-Isopropylmaleate. alpha-Isopropylmalate <=> 2-Isopropylmaleate + H2O (R03968, EC 4.2.1.33). Catalysed by 3-isopropylmalate/(R)-2-methylmalate dehydratase large subunit: CE91St28_02100, CE91St28_12480, leuC1; 3-isopropylmalate/(R)-2-methylmalate dehydratase small subunit: CE91St28_02090, CE91St28_12490, CE91St28_23240.
2-Isopropylmaleate => (2R,3S)-3-Isopropylmalate. (2R,3S)-3-Isopropylmalate <=> 2-Isopropylmaleate + H2O (R04001, EC 4.2.1.33). Catalysed by 3-isopropylmalate/(R)-2-methylmalate dehydratase large subunit: CE91St28_02100, CE91St28_12480, leuC1; 3-isopropylmalate/(R)-2-methylmalate dehydratase small subunit: CE91St28_02090, CE91St28_12490, CE91St28_23240.
L-Aspartate => 4-Phospho-L-aspartate. ATP + L-Aspartate <=> ADP + 4-Phospho-L-aspartate (R00480, EC 2.7.2.4). Catalysed by aspartate kinase: CE91St28_02770.
4-Phospho-L-aspartate => L-Aspartate 4-semialdehyde. L-Aspartate 4-semialdehyde + Orthophosphate + NADP+ <=> 4-Phospho-L-aspartate + NADPH + H+ (R02291, EC 1.2.1.11). Catalysed by aspartate-semialdehyde dehydrogenase: CE91St28_02730.
Links 2-Oxoglutarate + L-Phenylalanine and L-Glutamate + Phenylpyruvate. L-Phenylalanine + 2-Oxoglutarate <=> Phenylpyruvate + L-Glutamate (R00694, EC 2.6.1.1). Catalysed by aspartate aminotransferase: aspC (CE91St28_02350), aspB (CE91St28_04950), CE91St28_17120, CE91St28_20670, CE91St28_24430.
Links 2-Oxoglutarate + L-Tyrosine and L-Glutamate + 3-(4-Hydroxyphenyl)pyruvate. L-Tyrosine + 2-Oxoglutarate <=> 3-(4-Hydroxyphenyl)pyruvate + L-Glutamate (R00734, EC 2.6.1.1). Catalysed by aspartate aminotransferase: aspC, aspB, CE91St28_17120, CE91St28_20670, CE91St28_24430.
2-Oxoglutarate => Succinyl-CoA. 2 Reduced ferredoxin + Succinyl-CoA + CO2 + 2 H+ <=> 2 Oxidized ferredoxin + 2-Oxoglutarate + CoA (R01197, EC 1.2.7.11, 1.2.7.3). Catalysed by 2-oxoglutarate/2-oxoacid ferredoxin oxidoreductase subunit alpha: CE91St28_16490, CE91St28_18240; 2-oxoglutarate/2-oxoacid ferredoxin oxidoreductase subunit beta: CE91St28_16480, CE91St28_18230; 2-oxoglutarate ferredoxin oxidoreductase subunit delta: CE91St28_16500, CE91St28_18250; 2-oxoglutarate ferredoxin oxidoreductase subunit gamma: CE91St28_16470, CE91St28_18220.
2-Oxoglutarate => Succinyl-CoA. 2-Oxoglutarate + CoA + NAD+ <=> Succinyl-CoA + CO2 + NADH + H+ (R08549, EC 1.2.1.105). Catalysed by dihydrolipoyl dehydrogenase: acoL_1, acoL_2, acoL_3.
2-Oxoadipate => Glutaryl-CoA. 2-Oxoadipate + CoA + NAD+ <=> Glutaryl-CoA + CO2 + NADH + H+ (R01933, EC 1.2.1.-). Catalysed by dihydrolipoyl dehydrogenase: acoL_1, acoL_2, acoL_3.
2-Oxoadipate <=> L-2-Aminoadipate. L-2-Aminoadipate + 2-Oxoglutarate <=> 2-Oxoadipate + L-Glutamate (R01939, EC 2.6.1.39). Catalysed by 2-aminoadipate transaminase: CE91St28_07130, CE91St28_19480, CE91St28_19550, CE91St28_23630.
3-Methyl-2-oxobutanoic acid => 2-Methylpropanoyl-CoA. 3-Methyl-2-oxobutanoic acid + CoA + NAD+ <=> 2-Methylpropanoyl-CoA + CO2 + NADH + H+ (R01210, EC 1.2.1.25). Catalysed by dihydrolipoyl dehydrogenase: acoL_1, acoL_2, acoL_3.
2-Oxobutanoate => Propanoyl-CoA. 2 Oxidized ferredoxin + 2-Oxobutanoate + CoA <=> 2 Reduced ferredoxin + Propanoyl-CoA + CO2 + 2 H+ (R01199, EC 1.2.7.1). Catalysed by pyruvate ferredoxin oxidoreductase alpha subunit: CE91St28_02020; pyruvate ferredoxin oxidoreductase beta subunit: CE91St28_02010; pyruvate ferredoxin oxidoreductase delta subunit: CE91St28_02030; pyruvate ferredoxin oxidoreductase gamma subunit: CE91St28_02040.
(S)-3-Methyl-2-oxopentanoic acid => (S)-2-Methylbutanoyl-CoA. (S)-3-Methyl-2-oxopentanoic acid + CoA + NAD+ <=> (S)-2-Methylbutanoyl-CoA + CO2 + NADH + H+ (R03171, EC 1.2.1.25). Catalysed by dihydrolipoyl dehydrogenase: acoL_1, acoL_2, acoL_3.
Oxaloacetate <=> L-Aspartate. L-Aspartate + 2-Oxoglutarate <=> Oxaloacetate + L-Glutamate (R00355, EC 2.6.1.1). Catalysed by aspartate aminotransferase: aspC, aspB, CE91St28_17120, CE91St28_20670, CE91St28_24430.
alpha-Isopropylmalate => (2R,3S)-3-Isopropylmalate. (2R,3S)-3-Isopropylmalate <=> alpha-Isopropylmalate (R10170, EC 4.2.1.33). Catalysed by 3-isopropylmalate/(R)-2-methylmalate dehydratase large subunit: CE91St28_02100, CE91St28_12480, leuC1; 3-isopropylmalate/(R)-2-methylmalate dehydratase small subunit: CE91St28_02090, CE91St28_12490, CE91St28_23240.
4-Methyl-2-oxopentanoate => 3-Methylbutanoyl-CoA. 4-Methyl-2-oxopentanoate + CoA + NAD+ <=> 3-Methylbutanoyl-CoA + CO2 + NADH + H+ (R01651, EC 1.2.1.25). Catalysed by dihydrolipoyl dehydrogenase: acoL_1, acoL_2, acoL_3.
L-Alanine <=> Pyruvate. L-Alanine + Glyoxylate <=> Pyruvate + Glycine (R00369, EC 2.6.1.-). Catalysed by 2-aminoadipate transaminase: CE91St28_07130, CE91St28_19480, CE91St28_19550, CE91St28_23630.
2-(2'-Methylthio)ethylmalic acid <=> 3-(2'-Methylthio)ethylmalic acid (R08620, EC 4.2.1.170). Catalysed by 3-isopropylmalate/(R)-2-methylmalate dehydratase large subunit: CE91St28_02100, CE91St28_12480, leuC1.
2-(3'-Methylthio)propylmalic acid <=> 3-(3'-Methylthio)propylmalic acid (R08624, EC 4.2.1.170). Catalysed by 3-isopropylmalate/(R)-2-methylmalate dehydratase large subunit: CE91St28_02100, CE91St28_12480, leuC1.
2-(4'-Methylthio)butylmalic acid <=> 3-(4'-Methylthio)butylmalic acid (R08628, EC 4.2.1.170). Catalysed by 3-isopropylmalate/(R)-2-methylmalate dehydratase large subunit: CE91St28_02100, CE91St28_12480, leuC1.
2-(5'-Methylthio)pentylmalic acid <=> 3-(5'-Methylthio)pentylmalic acid (R08634, EC 4.2.1.170). Catalysed by 3-isopropylmalate/(R)-2-methylmalate dehydratase large subunit: CE91St28_02100, CE91St28_12480, leuC1.
2-(6'-Methylthio)hexylmalic acid <=> 3-(6'-Methylthio)hexylmalic acid (R08641, EC 4.2.1.170). Catalysed by 3-isopropylmalate/(R)-2-methylmalate dehydratase large subunit: CE91St28_02100, CE91St28_12480, leuC1.
2-(7'-Methylthio)heptylmalic acid <=> 3-(7'-Methylthio)heptylmalic acid (R08645, EC 4.2.1.170). Catalysed by 3-isopropylmalate/(R)-2-methylmalate dehydratase large subunit: CE91St28_02100, CE91St28_12480, leuC1.

Name of this pathway: 2-Oxocarboxylic acid metabolism - Pyramidobacter piscolens
KEGG pathway ppio01210
Class: Pathway map

2-Oxocarboxylic acids, also called 2-oxo acids and alpha-keto acids, are the most elementary set of metabolites that includes pyruvate (2-oxopropanoate), 2-oxobutanoate, oxaloacetate (2-oxosuccinate) and 2-oxoglutarate. This diagram illustrates the architecture of chain extension and modification reaction modules for 2-oxocarboxylic acids. The chain extension module RM001 is a tricarboxylic pathway where acetyl-CoA derived carbon is used to extend the chain length by one. The chain modification modules RM002 (including RM032) and RM033, together with a reductive amination step (RC00006 or RC00036), generate basic and branched-chain amino acids, respectively. The modification module RM030 is used in the biosynthesis of glucosinolates, a class of plant secondary metabolites, for conversion to oxime followed by addition of thio-glucose moiety. Furthermore, the chain extension from 2-oxoadipate to 2-oxosuberate is followed by coenzyme B biosynthesis in methonogenic archaea.

[Modules complete in this genome]
Pyruvate oxidation, pyruvate => acetyl-CoA (M00307)

[Related pathways]
Citrate cycle (TCA cycle); Arginine biosynthesis; Alanine, aspartate and glutamate metabolism; Glycine, serine and threonine metabolism; Cysteine and methionine metabolism; Valine, leucine and isoleucine biosynthesis; Lysine biosynthesis; Lysine degradation; Pyruvate metabolism; Propanoate metabolism; Methane metabolism
